Pyruvate metabolism in Bacteroides fragilis
Subsystem of . (ModelSEED/MicrobiomeNotebooks), a genome-scale metabolic model of Bacteroides fragilis. It holds 9 reactions and 15 genes.
The model file names no subsystems; reactions are grouped by the subsystem or pathway that their identifiers have in BiGG, VMH, KEGG or MetaCyc, so a group may be only a fragment of its pathway.

1. oxaloacetate carboxy-lyase (pyruvate-forming) (rxn00162_c0), EC 1.1.1.38, 1.1.1.40, 4.1.1.112
   Oxaloacetate + H+ -> CO2 + Pyruvate  (cytosol)
   Genes: (DNPFAC_09630 or DNPFAC_20975) and (DNPFAC_13450 or DNPFAC_19095 or DNPFAC_19100)

2. ATP:pyruvate,water phosphotransferase (rxn00147_c0), EC 2.7.9.2
   H2O + ATP + Pyruvate -> Phosphate + AMP + Phosphoenolpyruvate + 3 H+  (cytosol)
   Genes: DNPFAC_22835

3. (R)-Lactate:NAD+ oxidoreductase (rxn00500_c0), EC 1.1.1.28
   NAD + D-Lactate <-> NADH + Pyruvate + H+  (cytosol)
   Genes: DNPFAC_10735

4. ATP:pyruvate,phosphate phosphotransferase (rxn00151_c0), EC 2.7.9.1
   ATP + Phosphate + Pyruvate -> PPi + AMP + Phosphoenolpyruvate + 2 H+  (cytosol)
   Genes: DNPFAC_17680

5. Acetyl-CoA:formate C-acetyltransferase (rxn00157_c0), EC 2.3.1.54
   CoA + Pyruvate -> Acetyl-CoA + Formate  (cytosol)
   Genes: DNPFAC_02805 or DNPFAC_10390

6. (S)-Malate:NADP+ oxidoreductase(oxaloacetate-decarboxylating) (rxn00161_c0), EC 1.1.1.40
   NADP + L-Malate -> NADPH + CO2 + Pyruvate  (cytosol)
   Genes: DNPFAC_22725

7. (R)-S-Lactoylglutathione hydrolase (rxn01274_c0), EC 3.1.2.6
   H2O + (R)-S-Lactoylglutathione -> GSH + H+ + D-Lactate  (cytosol)
   Genes: DNPFAC_08200

8. (R)-S-Lactoylglutathione methylglyoxal-lyase (isomerizing) (rxn01834_c0), EC 4.4.1.5
   (R)-S-Lactoylglutathione <-> GSH + 2-Oxopropanal  (cytosol)
   Genes: DNPFAC_08185 or DNPFAC_10700 or DNPFAC_17040

9. lactate racemase (rxn01057_c0), EC 5.1.2.1
   D-Lactate -> L-Lactate  (cytosol)

Genes: DNPFAC_22835, DNPFAC_09630, DNPFAC_20975, DNPFAC_13450, DNPFAC_19095, DNPFAC_19100, DNPFAC_10735, DNPFAC_17680, DNPFAC_22725, DNPFAC_08200, DNPFAC_02805, DNPFAC_10390, DNPFAC_08185, DNPFAC_10700, DNPFAC_17040